KBase model GCF_000300295.4: Terpenoid backbone biosynthesis
Organism: Piscirickettsia salmonis LF-89 = ATCC VR-1361
9 reactions and 6 genes.
The model file names no subsystems; reactions are grouped by the subsystem or pathway that their identifiers have in BiGG, VMH, KEGG or MetaCyc, so a group may be only a fragment of its pathway.

- 2 NADPH + 2 H+ + HMG-CoA => 2 NADP + CoA + Mevalonic acid in the cytosol. (R)-Mevalonate:NADP+ oxidoreductase (CoA acylating) (EC 1.1.1.34), no gene assigned. KEGG R02082.
- ATP + Mevalonic acid <=> ADP + H+ + 5-phosphomevalonate in the cytosol. ATP:(R)-mevalonate 5-phosphotransferase (EC 2.7.1.36), encoded by PSLF89_RS21465. KEGG R02245.
- ATP + H+ + 5-phosphomevalonate => ADP + 5-diphosphomevalonate in the cytosol. ATP:(R)-5-phosphomevalonate phosphotransferase (EC 2.7.4.2), no gene assigned. KEGG R03245.
- ATP + 5-diphosphomevalonate => ADP + Phosphate + CO2 + Isopentenyldiphosphate in the cytosol. ATP:(R)-5-diphosphomevalonate carboxy-lyase (adding ATP; isopentenyl-diphosphate-forming) (EC 4.1.1.33), encoded by PSLF89_RS21460. KEGG R01121.
- Isopentenyldiphosphate + Farnesyldiphosphate => PPi + H+ + Geranylgeranyl diphosphate in the cytosol. trans,trans-Farnesyl-diphosphate:isopentenyl-diphosphate farnesyltranstransferase (EC 2.5.1.29), encoded by PSLF89_RS19885. KEGG R02061.
- Isopentenyldiphosphate <=> DMAPP in the cytosol. Isopentenyl-diphosphate delta3-delta2-isomerase (EC 5.3.3.2), encoded by PSLF89_RS21455. KEGG R01123.
- Isopentenyldiphosphate + DMAPP => PPi + H+ + Geranyldiphosphate in the cytosol. Dimethylallyl-diphosphate:isopentenyl-diphosphate (EC 2.5.1.1), encoded by PSLF89_RS28035 and PSLF89_RS19885. KEGG R01658.
- Isopentenyldiphosphate + Geranyldiphosphate => PPi + H+ + Farnesyldiphosphate in the cytosol. Geranyl-diphosphate:isopentenyl-diphosphate geranyltrans-transferase (EC 2.5.1.10), encoded by PSLF89_RS28035 and PSLF89_RS19885. KEGG R02003.
- 8 Isopentenyldiphosphate + Farnesyldiphosphate <=> 8 PPi + 8 H+ + Bactoprenyl diphosphate in the cytosol. Undecaprenyl diphosphate synthase (EC 2.5.1.31), encoded by PSLF89_RS21425.

Genes: PSLF89_RS19885, PSLF89_RS21455, PSLF89_RS21460, PSLF89_RS21465, PSLF89_RS28035, PSLF89_RS21425